One subsystem of Oscillatoria-nigro-viridis (paromita98/RECONSTRUCTION-OF-GENOME-SCALE-METABOLIC-MODEL), a genome-scale metabolic model of an organism or community that the file does not name: 5 reactions and 5 genes.

1. Succinate-semialdehyde:NAD+ oxidoreductase, EC 1.2.1.16
   H2O + NAD + 4-Oxobutanoate => 2 H+ + NADH + Succinate  (cytosol)
   Genes: NC_019729_1_153372_151996 or NC_019729_1_3263747_3262245 or NC_019729_1_976207_977715
   KEGG R00713; MetaNetX MNXR104540

2. Succinate-semialdehyde:NADP+ oxidoreductase, EC 1.2.1.16
   H2O + NADP + 4-Oxobutanoate => 2 H+ + NADPH + Succinate  (cytosol)
   Genes: NC_019729_1_153372_151996 or NC_019729_1_3263747_3262245 or NC_019729_1_976207_977715
   KEGG R00714; MetaNetX MNXR104541

3. beta-alanine:2-oxoglutarate aminotransferase, EC 2.6.1.120
   2-Oxoglutarate + beta-Alanine <=> L-Glutamate + 3-Oxopropanoate  (cytosol)
   Genes: NC_019729_1_5889717_5891021 or NC_019729_1_7350231_7349026
   KEGG R00908; MetaNetX MNXR95862

4. 4-hydroxybutanoate:NADP+ oxidoreductase, EC 1.2.1.16
   H+ + NADPH + 4-Oxobutanoate => NADP + 4-Hydroxybutanoate  (cytosol)
   Genes: NC_019729_1_153372_151996

5. 4-Hydroxybutanoate:NAD+ oxidoreductase, EC 1.2.1.16
   H+ + NADH + 4-Oxobutanoate <=> NAD + 4-Hydroxybutanoate  (cytosol)
   Genes: NC_019729_1_153372_151996

Subsystem: 4-aminobutanoate degradation III